Path2Models BMID000000141316: beta-Alanine metabolism
Organism: Vibrio vulnificus (strain YJ016)
11 reactions and 11 genes.
The model assigns no subsystems; reactions are grouped by the KEGG pathway of their KEGG reaction, so a group may be only a fragment of its pathway. Arrows are two-way because the pipeline did not curate directions.

- H(+) + 5'-S-methyl-5'-thioadenosine + spermine(4+) <-> spermidine(3+) + S-adenosylmethioninaminium in the intracellular. S-adenosylmethioninamine:spermidine 3-aminopropyltransferase (EC 2.5.1.16, 2.5.1.22), encoded by VVA0446. KEGG R02869.
- H2O + acryloyl-CoA(4-) <-> 3-hydroxypropanoyl-CoA(4-) in the intracellular. 3-Hydroxypropionyl-CoA hydro-lyase (EC 4.2.1.116, 4.2.1.17), encoded by VV0029 or VV2440. KEGG R03045.
- H(+) + diphosphate(3-) + AMP + (R)-pantothenate <-> beta-alanine zwitterion + ATP + (R)-pantoate in the intracellular. (R)-Pantoate:beta-alanine ligase (AMP-forming) (EC 6.3.2.1), encoded by VV2764 or MetaCyc_GJ9W_2825_MONOMER. KEGG R02473.
- 3-oxopropanoate + L-glutamate <-> beta-alanine zwitterion + 2-oxoglutarate in the intracellular. beta-alanine:2-oxoglutarate aminotransferase (EC 2.6.1.19, 2.6.1.55), encoded by VVA0475 or MetaCyc_GJ9W_3869_MONOMER. KEGG R00908.
- H(+) + L-aspartate(1-) <-> CO(2) + beta-alanine zwitterion in the intracellular. L-aspartate 1-carboxy-lyase (beta-alanine-forming) (EC 4.1.1.11, 4.1.1.15), encoded by VV1442. KEGG R00489.
- H2O + 3-ammoniopropanal + NAD(+) <-> 2 H(+) + NADH(2-) + beta-alanine zwitterion in the intracellular. 3-aminopropanal:NAD+ oxidoreductase (EC 1.2.1.-, 1.2.1.19, 1.2.1.3, 1.2.1.5, 1.2.1.8), encoded by VVA1341. KEGG R00904.
- 3-oxopropanoate + L-alanine zwitterion <-> beta-alanine zwitterion + pyruvate in the intracellular. L-Alanine:3-oxopropanoate aminotransferase (EC 2.6.1.18), encoded by VVA0475. KEGG R00907.
- H2O + 4-ammoniobutanal + NAD(+) <-> 2 H(+) + NADH(2-) + 4-aminobutanoate in the intracellular. 4-aminobutanal:NAD+ 1-oxidoreductase (EC 1.2.1.-, 1.2.1.19, 1.2.1.3), encoded by VVA1341. KEGG R02549.
- CoA + 3-oxopropanoate + NAD(+) <-> NADH(2-) + CO(2) + acetyl-CoA(4-) in the intracellular. 3-Oxopropanoate:NAD+ oxidoreductase (decarboxylating, CoA-acetylating) (EC 1.2.1.-, 1.2.1.18, 1.2.1.27), encoded by VVA1042. KEGG R00705.
- CO(2) + acetyl-CoA(4-) + NADPH <-> CoA + 3-oxopropanoate + NADP(+) in the intracellular. 3-Oxopropanoate:NADP+ oxidoreductase (decarboxylating, CoA-acetylating) (EC 1.2.1.-, 1.2.1.18), encoded by VVA1042. KEGG R00706.
- H(+) + NADH(2-) + uracil <-> 5,6-dihydrouracil + NAD(+) in the intracellular. 5,6-Dihydrouracil:NAD+ oxidoreductase (EC 1.3.1.1), encoded by MetaCyc_GJ9W_890_MONOMER. KEGG R00977.

Genes: VVA1341, VVA0446, VV0029, VV2440, VVA1042, VVA0475, MetaCyc_GJ9W_3869_MONOMER, VV2764, MetaCyc_GJ9W_2825_MONOMER, VV1442, MetaCyc_GJ9W_890_MONOMER